One subsystem of AGORA2 Klebsiella pneumoniae UHKPC23, a genome-scale metabolic model of Klebsiella pneumoniae UHKPC23, version 2.01: 6 reactions and 11 genes.
Reactions are grouped by the subsystem they have in other AGORA2 strains.

- Dimethylallyl diphosphate + Isopentenyl diphosphate => Geranyl diphosphate + Diphosphate in the cytoplasm. Dimethylallyltranstransferase (EC 2.5.1.1), encoded by unknown genes and (HK30_RS04185 or WP_004144656.1) and (HK30_RS20985 or WP_002918380.1). Rhea 22411; KEGG R01658; MetaNetX MNXR97512.
- Geranyl diphosphate + Isopentenyl diphosphate => Farnesyl diphosphate + Diphosphate in the cytoplasm. Geranyltranstransferase (EC 2.5.1.10), encoded by (unknown gene and (HK30_RS04185 or WP_004144656.1) and (HK30_RS20985 or WP_002918380.1) and unknown gene) or WP_004144656.1 or HK30_RS04185. Rhea 19364; KEGG R02003; MetaNetX MNXR99634.
- Farnesyl diphosphate + Isopentenyl diphosphate => 2-trans,6-trans,10-trans-geranylgeranyl diphosphate(3-) + Diphosphate in the cytoplasm. Farnesyltranstransferase (EC 2.5.1.29), encoded by WP_002918380.1 or HK30_RS20985. MetaNetX MNXR55435.
- Farnesyl diphosphate + Isopentenyl diphosphate => Diphosphate + trans,trans,cis-Geranylgeranyl diphosphate in the cytoplasm. Farnesyltranstransferase (Trans, Trans, Cis-Geranylgeranyl Diphosphate-Generating) (EC 2.5.1.-), encoded by HK30_RS21955. MetaNetX MNXR99666.
- H+ + NADH + O2 + squalene => (S)-2,3-epoxysqualene + H2O + NAD+ in the cytoplasm. Squalene epoxidase (nad[c]), encoded by WP_004151785.1 or WP_002907759.1 or WP_002907771.1 or WP_002882894.1. MetaNetX MNXR4898.
- lanosterol => (S)-2,3-epoxysqualene in the cytoplasm. (S)-2,3-epoxysqualene synthase (EC 5.4.99.7), encoded by WP_004151233.1 or HK30_RS07725. MetaNetX MNXR3256.

Subsystem: Cholesterol metabolism